Lysine metabolism in Klebsiella pneumoniae KCTC 2242
Subsystem of AGORA2 Klebsiella pneumoniae KCTC 2242, a genome-scale metabolic model of Klebsiella pneumoniae KCTC 2242, version 2.01. It holds 22 reactions and 24 genes.
Reactions are grouped by the subsystem they have in other AGORA2 strains.

1. 2-oxodipate:lipoamide 2-oxidoreductase(decarboxylating and acceptor-succinylating)
   2-oxoadipate(2-) + CoA + NAD+ → CO2 + glutaryl-CoA(5-) + NADH  (cytoplasm)
   Genes: WP_014599259.1

2. Lysine biosynthesis AAA pathway 2/AcetylCoA to Lysine
   N2-Acetyl-L-aminoadipyl-delta-phosphate + NADPH → N2-Acetyl-L-aminoadipate semialdehyde + NADP+ + phosphate  (cytoplasm)
   Genes: WP_002913227.1 or WP_002920570.1 or KPN2242_RS22990 or KPN2242_RS12275 or WP_004224920.1

3. N2-(D-1-carboxylethyl)-L-lysine:NADP+ oxidoreductase (L-lysine-forming)
   H2O + Lysopine + NADP+ ⇌ H+ + L-lysine + NADPH + Pyruvate  (cytoplasm)
   Genes: KPN2242_RS04295 or WP_004222932.1

4. Lysine 2,3-aminomutase (EC 5.4.3.2)
   L-lysine ⇌ (3S)-3,6-Diaminohexanoate  (cytoplasm)
   Genes: KPN2242_RS00845

5. lysine decarboxylase, EC 4.1.1.18
   H+ + L-lysine → 1,5-Diaminopentane + CO2  (cytoplasm)
   Genes: WP_004149805.1 or KPN2242_RS05575 or KPN2242_RS03650

6. Cadaverine aminotranferase
   1,5-Diaminopentane + 2-Oxoglutarate → L-glutamate + H2O + H+ + Piperideine  (cytoplasm)

7. 5-aminopentanoate:2-oxoglutarate aminotransferase, EC 2.6.1.48
   5-Aminopentanoate + 2-Oxoglutarate ⇌ L-glutamate + 5-Oxopentanoate  (cytoplasm)

8. succinyldiaminopimelate transaminase, EC 2.6.1.17
   2-Oxoglutarate + N-Succinyl-LL-2,6-diaminoheptanedioate ⇌ L-glutamate + N-Succinyl-2-L-amino-6-oxoheptanedioate  (cytoplasm)
   Genes: KPN2242_RS22720

9. glutarate-semialdehyde:NAD+ oxidoreductase, EC 1.2.1.20
   H2O + NAD+ + 5-Oxopentanoate ⇌ Glutarate + 2 H+ + NADH  (cytoplasm)

10. glutaryl-CoA synthetase, EC 6.2.1.6
   ATP + CoA + Glutarate → ADP + glutaryl-CoA(5-) + phosphate  (cytoplasm)

11. Piperideine dehydrogenase, EC 1.5.1
   2 H2O + NAD+ + Piperideine → 5-Aminopentanoate + H+ + NADH  (cytoplasm)

12. Lysine racemase
   L-lysine ⇌ D-lysine  (cytoplasm)
   Genes: KPN2242_RS25830 or KPN2242_RS17440

13. D-2,6-Diaminohexanoic acid 5,6-aminomutase
   D-lysine ⇌ 2,5-Diaminohexanoate  (cytoplasm)
   Genes: WP_002889272.1

14. dihydrodipicolinate synthase, EC 4.3.3.7
   L-Aspartate 4-semialdehyde + Pyruvate → 2,3-Dihydrodipicolinate + 2 H2O + H+  (cytoplasm)

15. Dihydrodipicolinate reductase (NADPH), reversible, EC 1.3.1.26
   2,3-Dihydrodipicolinate + H+ + NADPH ⇌ NADP+ + 2,3,4,5-Tetrahydrodipicolinate  (cytoplasm)

16. tetrahydrodipicolinate succinylase, EC 2.3.1.117
   H2O + Succinyl-CoA + 2,3,4,5-Tetrahydrodipicolinate → CoA + N-Succinyl-2-L-amino-6-oxoheptanedioate  (cytoplasm)
   Genes: KPN2242_RS03550 or WP_002889295.1 or KPN2242_RS03550 or WP_002889295.1

17. HMR 6975, EC 2.1.1.43
   S-Adenosyl-L-methionine + Peptidyl-L-lysine → Protein N6-Methyl-L-Lysine + S-Adenosyl-L-homocysteine  (cytoplasm)
   Genes: KPN2242_RS17010

18. S-Adenosyl-L-Methionine:Cytochrome-C-L-Lysine N6-Methyltransferase, EC 2.1.1.43
   Protein N6-Methyl-L-Lysine + S-Adenosyl-L-methionine → Protein N6,N6-dimethyl-L-lysine + S-Adenosyl-L-homocysteine  (cytoplasm)
   Genes: KPN2242_RS17010

19. L-2-Amino-6-oxopimelate conversion to 2,3,4,5-Tetrahydrodipicolinate (spontaneous)
   L-2-Amino-6-oxopimelate → H2O + H+ + 2,3,4,5-Tetrahydrodipicolinate  (cytoplasm)

20. succinyl-diaminopimelate desuccinylase, EC 3.5.1.18
   H2O + N-Succinyl-LL-2,6-diaminoheptanedioate → LL-2,6-Diaminoheptanedioate + Succinate  (cytoplasm)
   Genes: KPN2242_RS17880

21. diaminopimelate epimerase, EC 5.1.1.7
   LL-2,6-Diaminoheptanedioate ⇌ meso-2,6-Diaminoheptanedioate  (cytoplasm)
   Genes: WP_014599297.1 or KPN2242_RS25660

22. diaminopimelate decarboxylase, EC 4.1.1.20
   meso-2,6-Diaminoheptanedioate + H+ → CO2 + L-lysine  (cytoplasm)
   Genes: KPN2242_RS20095 or WP_002915990.1